Path2Models BMID000000141868: Polyketide sugar unit biosynthesis
Organism: Microlunatus phosphovorus (strain ATCC 700054 / DSM 10555 / JCM 9379 / NBRC 101784 / NCIMB 13414 / VKM Ac-1990 / NM-1)
4 reactions and 6 genes.
The model assigns no subsystems; reactions are grouped by the KEGG pathway of their KEGG reaction, so a group may be only a fragment of its pathway. Arrows are two-way because the pipeline did not curate directions.

reaction | equation | compartment | EC | gene rule | PMID
dTDP-6-deoxy-L-talose:NADP+ 4-oxidoreductase | H(+) + dTDP-4-dehydro-6-deoxy-L-mannose(2-) + NADPH <=> NADP(+) + dTDP-6-deoxy-beta-L-mannose | intracellular | 1.1.1.133, 1.1.1.134 | MLP_22490 or MetaCyc_GHBY_2267_MONOMER | -
dTDP-4-dehydro-6-deoxy-D-glucose 3,5-epimerase | dTDP-4-dehydro-6-deoxy-L-mannose(2-) <=> dTDP-4-dehydro-6-deoxy-alpha-D-glucose | intracellular | 5.1.3.13 | MLP_22490 or MetaCyc_GHBY_2267_MONOMER | -
dTDPglucose 4,6-hydro-lyase | H2O + dTDP-4-dehydro-6-deoxy-alpha-D-glucose <=> dTDP-alpha-D-glucose | intracellular | 4.2.1.46 | MLP_22480 or MetaCyc_GHBY_2266_MONOMER | -
dTTP:alpha-D-glucose-1-phosphate thymidylyltransferase | H(+) + diphosphate(3-) + dTDP-alpha-D-glucose <=> H(+) + dTTP(3-) + alpha-D-glucose 1-phosphate(2-) | intracellular | 2.7.7.24, 2.7.7.33 | MLP_22460 or MetaCyc_GHBY_2264_MONOMER | -

Genes: MLP_22490, MetaCyc_GHBY_2267_MONOMER, MLP_22480, MetaCyc_GHBY_2266_MONOMER, MLP_22460, MetaCyc_GHBY_2264_MONOMER